One subsystem of Pseudomonas_aeruginosa_F22031_SEED_model (liaochen1988/Source_code_for_Pseudomonas_Metabolomics_Paper), a genome-scale metabolic model of Pseudomonas aeruginosa: 9 reactions and 28 genes.
The model file names no subsystems; reactions are grouped by the subsystem or pathway that their identifiers have in BiGG, VMH, KEGG or MetaCyc, so a group may be only a fragment of its pathway.

1. 3 Oxopropanoate NAD oxidoreductase decarboxylating CoA acetylating, EC 1.2.1.18, 1.2.1.27
   NAD + CoA + 3-Oxopropanoate <=> NADH + CO2 + Acetyl-CoA  (cytosol_0)
   Genes: fig|287.6613.peg.1515 or fig|287.6613.peg.4691

2. N-Acetyl-beta-alanine amidohydrolase, EC 3.5.1.21
   H2O + N-Acetyl-beta-alanine <=> Acetate + beta-Alanine  (cytosol_0)
   Genes: fig|287.6613.peg.1250

3. L-Alanine:3-oxopropanoate aminotransferase, EC 2.6.1.18
   L-Alanine + 3-Oxopropanoate <=> Pyruvate + beta-Alanine  (cytosol_0)
   Genes: fig|287.6613.peg.238 or fig|287.6613.peg.5932 or fig|287.6613.peg.319 or fig|287.6613.peg.143

4. 3 aminopropanal NAD oxidoreductase, EC 1.2.1.-, 1.2.1.19, 1.2.1.3
   NADH + 2 H+ + beta-Alanine <=> H2O + NAD + 3-Aminopropanal  (cytosol_0)
   Genes: fig|287.6613.peg.3322 or fig|287.6613.peg.236 or fig|287.6613.peg.955 or fig|287.6613.peg.1584 or fig|287.6613.peg.5930 or fig|287.6613.peg.390 or fig|287.6613.peg.784 or fig|287.6613.peg.3168

5. Pantoate beta alanine ligase AMP forming, EC 6.3.2.1
   ATP + beta-Alanine + Pantoate => PPi + AMP + 2 H+ + PAN  (cytosol_0)
   Genes: fig|287.6613.peg.5316

6. rxn02261, EC 3.1.2.4
   CoA + 2 H+ + Hydracrylic acid <=> H2O + 3-Hydroxypropanoyl-CoA  (cytosol_0)
   Genes: fig|287.6613.peg.4694

7. 3-Hydroxypropionyl-CoA hydro-lyase, EC 4.2.1.116, 4.2.1.17
   3-Hydroxypropanoyl-CoA <=> H2O + Acrylyl-CoA  (cytosol_0)
   Genes: (fig|287.6613.peg.2090 or fig|287.6613.peg.3550 or fig|287.6613.peg.2272 or fig|287.6613.peg.1662 or fig|287.6613.peg.5802 or fig|287.6613.peg.2409 or fig|287.6613.peg.4877 or fig|287.6613.peg.4349) or fig|287.6613.peg.1909

8. beta alanyl CoA ammonia lyase acryloyl CoA forming, EC 4.3.1.6
   beta-Alanyl-CoA <=> NH3 + Acrylyl-CoA  (cytosol_0)
   Genes: fig|287.6613.peg.5880

9. L aspartate 1 carboxy lyase beta alanine forming, EC 4.1.1.11, 4.1.1.15
   L-Aspartate + H+ => CO2 + beta-Alanine  (cytosol_0)
   Genes: fig|287.6613.peg.5317

Subsystem: beta-Alanine metabolism